One subsystem of AGORA2 Staphylococcus aureus M1277, a genome-scale metabolic model of Staphylococcus aureus M1277, version 2.01: 9 reactions and 14 genes.

- 2 Acetyl-CoA ⇌ Acetoacetyl-CoA + CoA in the cytosol. Acetyl Coenzyme A C-Acetyltransferase (EC 2.3.1.9), encoded by (U7K_RS16085 or U7K_RS04365 or U7K_RS16685) or (U7K_RS16685 or U7K_RS04365).
- chorismate + L-glutamine → anthranilate + L-glutamate + H+ + Pyruvate in the cytosol. anthranilate synthase (EC 4.1.3.27), encoded by 1158483.3.822_1.peg or 1158483.3.823_2.peg.
- anthranilate + 5-Phospho-alpha-D-ribose 1-diphosphate → Diphosphate + N-(5-Phospho-D-ribosyl)anthranilate in the cytosol. anthranilate phosphoribosyltransferase (EC 2.4.2.18), encoded by 1158483.3.824_5.peg.
- N-(5-Phospho-D-ribosyl)anthranilate ⇌ 1-(2-Carboxyphenylamino)-1-deoxy-D-ribulose 5-phosphate in the cytosol. phosphoribosylanthranilate isomerase (EC 5.3.1.24), encoded by 1158483.3.826_6.peg.
- 1-(2-Carboxyphenylamino)-1-deoxy-D-ribulose 5-phosphate + H+ → C-(3-Indolyl)-glycerol 3-phosphate + CO2 + H2O in the cytosol. indole-3-glycerol-phosphate synthase (EC 4.1.1.48), encoded by 1158483.3.825_9.peg.
- C-(3-Indolyl)-glycerol 3-phosphate + L-serine → Glyceraldehyde 3-phosphate + H2O + L-tryptophan in the cytosol. tryptophan synthase (indoleglycerol phosphate) (EC 4.2.1.20), encoded by 1158483.3.827_11.peg or 1158483.3.828_10.peg.
- C-(3-Indolyl)-glycerol 3-phosphate ⇌ Glyceraldehyde 3-phosphate + Indole in the cytosol. (1S,2R)-1-C-(indol-3-yl)glycerol 3-phosphate (EC 4.2.1.20), encoded by U7K_RS08185 and U7K_RS08180.
- Indole + L-serine → H2O + L-tryptophan in the cytosol. tryptophan synthase (indole) (EC 4.2.1.122, 4.2.1.20), encoded by U7K_RS08180 and U7K_RS08185.
- chorismate + Ammonium → anthranilate + H2O + H+ + Pyruvate in the cytosol. anthranilate synthase 2 (EC 4.1.3.27), encoded by U7K_RS08160 and U7K_RS08155.

Subsystem: Tryptophan metabolism